iAsp (maureencarey/paradigm): Reactions with no subsystem
Organism: an organism or community that the file does not name
12 reactions.

1. DsbD reductase (DSBDR)
   Fused thiol:disulfide interchange protein (oxidized) + Reduced thioredoxin -> Fused thiol:disulfide interchange protein (reduced) + Oxidized thioredoxin  (cytoplasm)

2. generic_biomass
   0.1364 L-Alanine + 0.1349 L-Arginine + 0.6245 L-Asparagine + 0.2994 L-Aspartate + 60.01 ATP + 0.0674 L-Cysteine + 0.1353 L-Glutamine + 0.3505 L-Glutamate + 0.1827 Glycine + 0.1063 L-Histidine + 0.3566 L-Isoleucine + 0.3405 L-Leucine + 0.5124 L-Lysine + 0.1019 L-Methionine + 0.1823 L-Phenylalanine + 0.1085 L-Proline + 0.3055 L-Serine + 0.2045 L-Threonine + 0.02095 L-Tryptophan + 0.1379 L-Tyrosine + 0.203 L-Valine -> 59.81 ADP + biomass + 59.81 H+ + 59.806 Phosphate  (cytoplasm)

3. protein aggregate reaction for biomass (protein_bm)
   0.1364 L-Alanyl-tRNA(Ala) + 0.1349 L-Arginyl-tRNA(Arg) + 0.6245 L-Asparaginyl-tRNA(Asn) + 0.2994 L-Aspartyl-tRNA(Asp) + 0.0674 L-Cysteinyl-tRNA(Cys) + 0.1 N Formylmethionyl tRNA + 0.1353 L-Glutaminyl-tRNA(Gln) + 0.3505 L-Glutamyl-tRNA(Glu) + 0.1827 Glycyl-tRNA(Gly) + 0.1063 L-Histidyl-tRNA(His) + 0.3566 L-Isoleucyl-tRNA(Ile) + 0.3405 L-Leucyl-tRNA(Leu) + 0.5124 L-Lysine-tRNA (Lys) + 0.1019 L-Methionyl-tRNA (Met) + 0.1823 L-Phenylalanyl-tRNA(Phe) + 0.1085 L-Prolyl-tRNA(Pro) + 0.3055 L Seryl tRNA Ser + 0.2045 L-Threonyl-tRNA(Thr) + 0.02095 L-Tryptophanyl-tRNA(Trp) + 0.1379 L-Tyrosyl-tRNA(Tyr) + 0.203 L-Valyl-tRNA(Val) -> protein  (cytoplasm)

4. dgl_prod4
   1 2 Diacyl sn glycerol ditetradec 7 enoyl n C141 -> diacyl - phosphatidylglycerol (total)  (cytoplasm)

5. lipid aggregate reaction for biomass (lipid_bm)
   diacyl - phosphatidylglycerol (total) -> lipid  (cytoplasm)

6. dgl_prod1
   diacylglycerols (total) -> diacyl - phosphatidylglycerol (total)  (cytoplasm)

7. dgl_prod7
   1 2 Diacyl sn glycerol dioctadecanoyl n C180 -> diacyl - phosphatidylglycerol (total)  (cytoplasm)

8. dgl_prod8
   1 2 Diacyl sn glycerol dioctadec 11 enoyl n C181 -> diacyl - phosphatidylglycerol (total)  (cytoplasm)

9. dgl_prod5
   1 2 Diacyl sn glycerol dihexadecanoyl n C160 -> diacyl - phosphatidylglycerol (total)  (cytoplasm)

10. dgl_prod2
   1 2 Diacyl sn glycerol didodecanoyl n C120 -> diacyl - phosphatidylglycerol (total)  (cytoplasm)

11. dgl_prod6
   1 2 Diacyl sn glycerol dihexadec 9 enoyl n C161 -> diacyl - phosphatidylglycerol (total)  (cytoplasm)

12. dgl_prod3
   1 2 Diacyl sn glycerol ditetradecanoyl n C140 -> diacyl - phosphatidylglycerol (total)  (cytoplasm)